Path2Models BMID000000140657: Reactions with no subsystem (part 4 of 6)
Organism: Aeromonas veronii (strain B565)
916 reactions and 599 genes.

440. MNXR14612_i, EC 2.7.7.48, 2.7.7.6
   diphosphate(3-) + RNA <-> RNA + ribonucleoside triphosphate  (intracellular)
   Genes: MetaCyc_GHKF_216_MONOMER or MetaCyc_GHKF_3846_MONOMER or MetaCyc_GHKF_3847_MONOMER

441. MNXR61660_i, EC 3.1.27.1, 3.1.27.5
   RNA + H2O <-> a 3' phosphooligonucleotide + nucleoside 3'-phosphate  (intracellular)
   Genes: MetaCyc_GHKF_1614_MONOMER or MetaCyc_GHKF_3097_MONOMER or MetaCyc_GHKF_3478_MONOMER or MetaCyc_GHKF_3764_MONOMER or MetaCyc_GHKF_769_MONOMER

442. Nucleoside-2',3'-cyclic-phosphate 3'-nucleotidohydrolase (MNXR56468_i), EC 3.1.4.16
   H2O + a nucleoside 2',3'-cyclic phosphate <-> H(+) + nucleoside 3'-phosphate  (intracellular)
   Genes: MetaCyc_GHKF_93_MONOMER or MetaCyc_GHKF_1043_MONOMER
   KEGG R03423

443. MNXR17217_i, EC 2.7.7.56, 2.7.7.8
   RNA + ribonucleoside diphosphate <-> RNA + phosphate  (intracellular)
   Genes: MetaCyc_GHKF_3273_MONOMER or MetaCyc_GHKF_3980_MONOMER

444. ATP:nucleoside-diphosphate phosphotransferase (MNXR8314_i), EC 2.7.4.6
   H(+) + ATP + ribonucleoside diphosphate <-> ribonucleoside triphosphate + ADP  (intracellular)
   Genes: MetaCyc_GHKF_2451_MONOMER
   KEGG R00331

445. diphosphate phosphohydrolase (MNXR4373_i), EC 3.6.1.1
   H(+) + 2 phosphate <-> diphosphate(3-) + H2O  (intracellular)
   Genes: MetaCyc_GHKF_678_MONOMER or MetaCyc_GHKF_2852_MONOMER
   KEGG R00004

446. MNXR9934_i, EC 3.5.4.25, 3.6.1.-, 3.6.1.19, 3.6.1.55, 3.6.1.56
   H2O + 8-oxo-GTP <-> H(+) + diphosphate(3-) + 8-oxo-GMP  (intracellular)

447. MNXR55232_i
   2-Amino-4-hydroxy-6-hydroxymethyl-7,8-dihydropteridine diphosphate + 4-(β-D-ribofuranosyl)aminobenzene-5'-phosphate <-> 2 H(+) + diphosphate(3-) + 7,8-H2pterin-6-yl-methyl-4-(β-D-ribofuranosyl)aminobenzene 5'-phosphate  (intracellular)
   Genes: MetaCyc_GHKF_3285_MONOMER

448. 8-oxo-dGTP diphosphohydrolase (MNXR57617_i), EC 3.6.1.55
   H(+) + H2O + 8-oxo-dGTP <-> 2 H(+) + diphosphate(3-) + 8-oxo-dGMP  (intracellular)
   Genes: MetaCyc_GHKF_368_MONOMER
   KEGG R09832

449. MNXR20434_i, EC 2.7.7.42
   ATP + a glutamine synthase <-> diphosphate(3-) + adenylyl-glutamine synthase  (intracellular)
   Genes: MetaCyc_GHKF_782_MONOMER

450. 2,3-dihydroxybenzoate:L-serine ligase (MNXR20335_i), EC 6.3.2.14
   3 H(+) + 6 diphosphate(3-) + 6 AMP + enterobactin <-> 6 ATP + 3 2,3-dihydroxybenzoate + 3 L-serine  (intracellular)
   Genes: MetaCyc_GHKF_2716_MONOMER or MetaCyc_GHKF_2717_MONOMER or MetaCyc_GHKF_2719_MONOMER
   KEGG R07644

451. L-Cysteine:tRNA sulfurtransferase (MNXR24846_i), EC 2.8.1.4
   'activated' tRNA + L-cysteine zwitterion <-> tRNA containing a thionucleotide + L-serine  (intracellular)
   Genes: MetaCyc_GHKF_1505_MONOMER
   KEGG R03923

452. GTP:GTP guanylyltransferase (MNXR8828_i), EC 2.7.7.65
   2 diphosphate(3-) + c-di-GMP(2-) <-> 2 GTP  (intracellular)
   Genes: MetaCyc_GHKF_2479_MONOMER or MetaCyc_GHKF_2647_MONOMER
   KEGG R08057

453. MNXR63929_i, EC 3.6.1.-
   H2O + messenger RNA <-> diphosphate(3-) + an mRNA with a 5'-monophosphate  (intracellular)
   Genes: MetaCyc_GHKF_3583_MONOMER

454. MNXR61848_i, EC 6.2.1.16
   diphosphate(3-) + AMP + acetoacetyl-CoA <-> CoA + acetoacetate + ATP  (intracellular)
   Genes: MetaCyc_GHKF_4070_MONOMER

455. MNXR61623_i, EC 2.8.3.9
   acetoacetate + butanoyl-CoA <-> butyrate + acetoacetyl-CoA  (intracellular)

456. MNXR55353_i, EC 6.2.1.3
   diphosphate(3-) + (Z)-15-tetracosenoyl-CoA + AMP <-> CoA + ATP + nervonate  (intracellular)
   Genes: MetaCyc_GHKF_3525_MONOMER or MetaCyc_GHKF_4059_MONOMER

457. RXN66-484
   pristanate + CoA + ATP <-> pristanoyl-CoA + diphosphate(3-) + AMP  (intracellular)
   Genes: MetaCyc_GHKF_3525_MONOMER or MetaCyc_GHKF_4059_MONOMER

458. RXN66-480
   phytenate: C20H37O2 + ATP + CoA <-> phytenoyl-CoA: C41H68N7O17P3S + AMP + diphosphate(3-)  (intracellular)
   Genes: MetaCyc_GHKF_3525_MONOMER or MetaCyc_GHKF_4059_MONOMER

459. MNXR64149_i, EC 6.2.1.-
   diphosphate(3-) + AMP + a straight chain 2,3,4-saturated fatty acyl CoA <-> CoA + ATP + a straight chain 2,3,4-saturated fatty acid  (intracellular)
   Genes: MetaCyc_GHKF_3525_MONOMER or MetaCyc_GHKF_4059_MONOMER

460. MNXR64148_i, EC 1.2.1.-
   H2O + fatty aldehyde + NAD(+) <-> 2 H(+) + NADH(2-) + a straight chain 2,3,4-saturated fatty acid  (intracellular)

461. MNXR22914_i, EC 1.1.1.1
   H(+) + NADH(2-) + 3-methylthiopropanal <-> 3-methylthiopropanol + NAD(+)  (intracellular)
   Genes: MetaCyc_GHKF_1408_MONOMER or MetaCyc_GHKF_3900_MONOMER

462. Secondary_alcohol:NAD+ oxidoreductase (MNXR8926_i), EC 1.1.1.1, 1.1.1.-
   H(+) + NADH(2-) + ketone <-> a secondary alcohol + NAD(+)  (intracellular)
   Genes: MetaCyc_GHKF_1408_MONOMER or MetaCyc_GHKF_3900_MONOMER
   KEGG R00624

463. MNXR21100_i, EC 1.1.1.1
   H(+) + NADH(2-) + 3-methoxy-4-hydroxyphenylglycolaldehyde <-> 3-methoxy-4-hydroxyphenylglycol + NAD(+)  (intracellular)
   Genes: MetaCyc_GHKF_1408_MONOMER or MetaCyc_GHKF_3900_MONOMER

464. RXN66-478
   phytol + NAD(+) <-> phytenal: C20H38O + NADH(2-) + H(+)  (intracellular)
   Genes: MetaCyc_GHKF_1408_MONOMER or MetaCyc_GHKF_3900_MONOMER

465. 3-Methylbutanol:NAD(P) oxidoreductase (MNXR16261_i), EC 1.1.1.1, 1.1.1.265
   H(+) + NADH(2-) + 3-methylbutanal <-> isoamylol + NAD(+)  (intracellular)
   Genes: MetaCyc_GHKF_1408_MONOMER or MetaCyc_GHKF_3900_MONOMER
   KEGG R05685

466. MNXR22689_i, EC 1.1.1.1
   H(+) + NADH(2-) + 3-indoleglycolaldehyde <-> NAD(+) + indole-3-glycol  (intracellular)
   Genes: MetaCyc_GHKF_1408_MONOMER or MetaCyc_GHKF_3900_MONOMER

467. MNXR22890_i, EC 1.1.1.1
   H(+) + NADH(2-) + isobutyraldehyde <-> isobutanol + NAD(+)  (intracellular)
   Genes: MetaCyc_GHKF_1408_MONOMER or MetaCyc_GHKF_3900_MONOMER

468. MNXR22908_i, EC 1.1.1.1
   H(+) + NADH(2-) + 2-methylbutanal <-> 2-methylbutan-1-ol + NAD(+)  (intracellular)
   Genes: MetaCyc_GHKF_1408_MONOMER or MetaCyc_GHKF_3900_MONOMER

469. hydrogen:NAD+, ferredoxin oxidoreductase (MNXR57497_i), EC 1.12.1.4
   5 H(+) + NADH(2-) + 2 reduced ferredoxin <-> 2 oxidized ferredoxin + NAD(+) + 2 H2  (intracellular)
   Genes: MetaCyc_GHKF_2217_MONOMER or MetaCyc_GHKF_2219_MONOMER or MetaCyc_GHKF_2220_MONOMER
   KEGG R09508

470. hydrogen:ferredoxin oxidoreductase (MNXR56779_i), EC 1.12.7.2, 1.12.99.-
   2 H(+) + reduced ferredoxin <-> oxidized ferredoxin + H2  (intracellular)
   Genes: MetaCyc_GHKF_2217_MONOMER or MetaCyc_GHKF_2219_MONOMER or MetaCyc_GHKF_2220_MONOMER
   KEGG R00019

471. MNXR62576_i
   2 H(+) + a reduced hydrogenase 3 <-> an oxidized hydrogenase 3 + H2  (intracellular)
   Genes: MetaCyc_GHKF_2217_MONOMER or MetaCyc_GHKF_2219_MONOMER or MetaCyc_GHKF_2220_MONOMER

472. MNXR22038_i
   H(+) + a reduced hydrogenase 3 + CO(2) <-> an oxidized hydrogenase 3 + formate  (intracellular)
   Genes: MetaCyc_GHKF_1129_MONOMER or MetaCyc_GHKF_1130_MONOMER or MetaCyc_GHKF_1131_MONOMER

473. GTP 7,8-8,9-dihydrolase (MNXR2834_i), EC 3.5.4.16
   H2O + GTP <-> H(+) + formate + 7,8-dihydroneopterin 3'-triphosphate(4-)  (intracellular)
   Genes: MetaCyc_GHKF_1257_MONOMER or MetaCyc_GHKF_1266_MONOMER or MetaCyc_GHKF_1275_MONOMER or MetaCyc_GHKF_3160_MONOMER
   KEGG R00424

474. MNXR63351_i
   2 H(+) + H2O + dioxygen + 4-Imidazolone-5-propanoate <-> NH4(+) + formate + 4-oxoglutaramate  (intracellular)

475. MNXR22864_i
   H2O + formyl-isoglutamine <-> formate + L-isoglutamine  (intracellular)

476. MNXR20824_i, EC 3.5.4.n2
   H2O + GTP <-> H(+) + diphosphate(3-) + 7,8-dihydro-D-neopterin 2',3'-cyclic phosphate(1-) + formate  (intracellular)
   Genes: MetaCyc_GHKF_1257_MONOMER or MetaCyc_GHKF_1266_MONOMER or MetaCyc_GHKF_1275_MONOMER

477. glycinamide ribonucleotide transformylase (MNXR2552_i), EC 2.1.2.-
   H(+) + N(2)-formyl-N(1)-(5-phospho-D-ribosyl)glycinamide(2-) + ADP + phosphate <-> ATP + formate + N(1)-(5-phospho-D-ribosyl)glycinamide(1-)  (intracellular)
   Genes: MetaCyc_GHKF_1880_MONOMER
   KEGG R06974

478. Formyl-L-methionyl peptide amidohydrolase (MNXR7342_i), EC 3.5.1.88
   H2O + formyl-L-methionyl peptide <-> H(+) + formate + methionyl peptide  (intracellular)
   Genes: MetaCyc_GHKF_3934_MONOMER
   KEGG R05635

479. MNXR63196_i, EC 6.3.4.19
   2 H(+) + diphosphate(3-) + AMP + a [tRNAIle2]-2-lysidine34 <-> a [tRNAIle2]-cytidine34 + ATP + L-lysinium(1+)  (intracellular)
   Genes: MetaCyc_GHKF_3087_MONOMER

480. L-Lysine:2-oxoglutarate 6-aminotransferase (MNXR33709_i), EC 2.6.1.36
   2-oxoglutarate + L-lysinium(1+) <-> allysine zwitterion + L-glutamate  (intracellular)
   KEGG R00457

481. MNXR37935_i, EC 6.3.2.17
   a 5,10-methylene-tetrahydrofolate + ATP + L-glutamate <-> a 5,10-methylene-tetrahydrofolate + ADP + phosphate  (intracellular)

482. MNXR37108_i, EC 6.3.2.17
   a tetrahydrofolate-glutamate + ATP + L-glutamate <-> a tetrahydrofolate-glutamate + ADP + phosphate  (intracellular)

483. dTDP-4-amino-4,6-dideoxy-D-galactose:2-oxoglutarate aminotransferase (MNXR33700_i), EC 2.6.1.-, 2.6.1.59
   dTDP-4-amino-4,6-dideoxy-D-galactose + 2-oxoglutarate <-> dTDP-4-dehydro-6-deoxy-alpha-D-glucose + L-glutamate  (intracellular)
   Genes: MetaCyc_GHKF_2879_MONOMER
   KEGG R04438

484. MNXR63924_i, EC 2.4.1.-
   2 H(+) + diphosphate(3-) + AMP + glutamyl-queuosine at position 34 of a tRNAAsp <-> ATP + L-glutamate + queuosine at position 34 of a tRNAAsp  (intracellular)
   Genes: MetaCyc_GHKF_689_MONOMER

485. MNXR63001_i
   L-glutamate + N-acetylglutaminylglutamine amide <-> L-glutamine zwitterion + N-acetylglutaminylglutamine  (intracellular)
   Genes: MetaCyc_GHKF_1249_MONOMER or MetaCyc_GHKF_2312_MONOMER

486. MNXR63000_i
   H(+) + CoA + H2O + N-acetylglutaminylglutamine <-> acetyl-CoA(4-) + 2 L-glutamine zwitterion  (intracellular)

487. MNXR29923_i, EC 2.3.1.84
   CoA + phenethyl acetate <-> acetyl-CoA(4-) + 2-phenylethanol  (intracellular)
   Genes: MetaCyc_GHKF_856_MONOMER

488. MNXR37180_i, EC 2.3.1.79
   CoA + 1-O-acetylmaltose <-> acetyl-CoA(4-) + beta-maltose  (intracellular)
   Genes: MetaCyc_GHKF_3658_MONOMER or MetaCyc_GHKF_3699_MONOMER

489. MNXR39720_i, EC 3.2.1.20
   H2O + alpha-maltotriose <-> beta-maltose + alpha-D-glucose  (intracellular)
   Genes: MetaCyc_GHKF_128_MONOMER

490. MNXR61672_i, EC 3.2.1.1
   starch + H2O <-> glucose + beta-maltose  (intracellular)
   Genes: MetaCyc_GHKF_1981_MONOMER or MetaCyc_GHKF_3079_MONOMER

491. MNXR62565_i, EC 3.2.1.-
   starch + H2O <-> D-glucopyranose + linear maltodextrin + beta-maltose  (intracellular)
   Genes: MetaCyc_GHKF_1981_MONOMER or MetaCyc_GHKF_3079_MONOMER

492. 1,4-alpha-D-Glucan:orthophosphate alpha-D-glucosyltransferase (MNXR59286_i), EC 2.4.1.1
   linear maltodextrin + phosphate <-> linear maltodextrin + alpha-D-glucose 1-phosphate(2-)  (intracellular)
   Genes: MetaCyc_GHKF_1713_MONOMER
   KEGG R01821, R06050

493. MNXR61690_i, EC 3.2.1.141
   alpha,alpha-trehalose + linear maltodextrin <-> a maltooligosyl-trehalose  (intracellular)
   Genes: MetaCyc_GHKF_1981_MONOMER or MetaCyc_GHKF_3079_MONOMER

494. MNXR61837_i, EC 5.4.99.15
   linear maltodextrin <-> a maltooligosyl-trehalose  (intracellular)

495. MNXR62566_i, EC 2.4.1.25
   linear maltodextrin + alpha-D-glucose <-> linear maltodextrin + beta-maltose  (intracellular)
   Genes: MetaCyc_GHKF_654_MONOMER

496. MNXR63227_i, EC 3.2.1.68
   H2O + glycogen <-> linear maltodextrin  (intracellular)
   Genes: MetaCyc_GHKF_652_MONOMER

497. MNXR39733_i
   beta-D-glucose + alpha-maltoheptaose <-> alpha-maltohexaose + beta-maltose  (intracellular)
   Genes: MetaCyc_GHKF_654_MONOMER

498. MNXR39730_i, EC 2.4.1.25
   beta-D-glucose + alpha-maltotetraose <-> alpha-maltotriose + beta-maltose  (intracellular)
   Genes: MetaCyc_GHKF_654_MONOMER

499. MNXR39737_i, EC 2.4.1.1
   alpha-maltotriose + alpha-D-glucose 1-phosphate(2-) <-> alpha-maltotetraose + phosphate  (intracellular)
   Genes: MetaCyc_GHKF_1713_MONOMER

500. MNXR37145_i, EC 2.4.1.1
   alpha-maltotetraose + alpha-D-glucose 1-phosphate(2-) <-> glycogen + phosphate  (intracellular)
   Genes: MetaCyc_GHKF_1713_MONOMER

501. MNXR61973_i, EC 2.4.1.1
   limit dextrin + alpha-D-glucose 1-phosphate(2-) <-> glycogen + phosphate  (intracellular)
   Genes: MetaCyc_GHKF_1713_MONOMER

502. MNXR61970_i, EC 2.4.1.18
   alpha-D-glucose <-> glycogen  (intracellular)
   Genes: MetaCyc_GHKF_653_MONOMER

503. MNXR63884_i, EC 3.2.1.33
   H2O + limit dextrin <-> alpha-maltotetraose + a debranched limit dextrin  (intracellular)
   Genes: MetaCyc_GHKF_652_MONOMER or MetaCyc_GHKF_1772_MONOMER

504. MNXR37839_i, EC 2.4.1.1
   alpha-D-glucose 1-phosphate(2-) <-> a debranched limit dextrin + phosphate  (intracellular)
   Genes: MetaCyc_GHKF_1713_MONOMER

505. MNXR19762_i, EC 3.2.1.33
   beta-D-glucose + a debranched limit dextrin <-> a limit dextrin with short branches + H2O  (intracellular)

506. MNXR63669_i, EC 2.4.1.25
   limit dextrin <-> a limit dextrin with short branches  (intracellular)
   Genes: MetaCyc_GHKF_654_MONOMER

507. MNXR59098_i, EC 3.2.1.135, 3.2.1.41, 3.2.1.54
   H2O + pullulans <-> alpha-maltotriose  (intracellular)
   Genes: MetaCyc_GHKF_2980_MONOMER or MetaCyc_GHKF_3481_MONOMER or MetaCyc_GHKF_3636_MONOMER

508. MNXR62592_i, EC 2.4.1.25
   alpha-maltotriose + glucan <-> D-glucopyranose + glucan  (intracellular)
   Genes: MetaCyc_GHKF_654_MONOMER

509. MNXR61734_i, EC 3.2.1.1, 3.2.1.98
   H2O + alpha-D-glucose <-> alpha-maltohexaose + alpha-D-glucose  (intracellular)
   Genes: MetaCyc_GHKF_1981_MONOMER or MetaCyc_GHKF_3079_MONOMER

510. MNXR63885_i, EC 2.4.1.1
   phosphate + alpha-D-glucose <-> alpha-D-glucose 1-phosphate(2-) + alpha-D-glucose  (intracellular)
   Genes: MetaCyc_GHKF_1713_MONOMER

511. MNXR61972_i, EC 2.4.1.21
   ADP + alpha-D-glucose <-> ADP-D-glucose + alpha-D-glucose  (intracellular)
   Genes: MetaCyc_GHKF_3676_MONOMER

512. MNXR14470_i, EC 3.2.1.-, 3.2.1.20, 3.2.1.3
   H2O + nigerose <-> 2 alpha-D-glucose  (intracellular)
   Genes: MetaCyc_GHKF_482_MONOMER or MetaCyc_GHKF_2990_MONOMER or MetaCyc_GHKF_3558_MONOMER or MetaCyc_GHKF_4089_MONOMER

513. MNXR62020_i, EC 3.2.1.20
   H2O + alpha-D-glucose <-> alpha-D-glucose + alpha-D-glucose  (intracellular)
   Genes: MetaCyc_GHKF_128_MONOMER

514. MNXR61869_i, EC 3.2.1.1
   H2O + alpha-D-glucose <-> alpha-maltopentaose + alpha-D-glucose  (intracellular)
   Genes: MetaCyc_GHKF_1981_MONOMER or MetaCyc_GHKF_3079_MONOMER

515. MNXR22483_i, EC 2.4.1.25
   a long-linear glucan + alpha-D-glucose <-> a short glucan  (intracellular)
   Genes: MetaCyc_GHKF_654_MONOMER

516. MNXR22480_i, EC 3.2.1.1
   H2O + a long-linear glucan <-> a short glucan  (intracellular)
   Genes: MetaCyc_GHKF_1981_MONOMER or MetaCyc_GHKF_3079_MONOMER

517. MNXR37560_i, EC 2.4.1.1
   a linear malto-oligosaccharide + phosphate <-> a linear malto-oligosaccharide + alpha-D-glucose 1-phosphate(2-)  (intracellular)
   Genes: MetaCyc_GHKF_1713_MONOMER

518. MNXR37629_i, EC 2.4.1.1
   a long-linear glucan + phosphate <-> a long-linear glucan + alpha-D-glucose 1-phosphate(2-)  (intracellular)
   Genes: MetaCyc_GHKF_1713_MONOMER

519. MNXR22479_i, EC 3.2.1.41
   a large-branched glucan + H2O <-> a long-linear glucan  (intracellular)
   Genes: MetaCyc_GHKF_2980_MONOMER or MetaCyc_GHKF_3481_MONOMER or MetaCyc_GHKF_3636_MONOMER

520. MNXR37313_i
   beta-D-glucose 1-phosphate(2-) <-> alpha-D-glucose 1-phosphate(2-)  (intracellular)

521. MNXR21332_i, EC 2.3.1.16
   CoA + 4-hydroxybenzoyl-acetyl-CoA <-> acetyl-CoA(4-) + 4-hydroxybenzoyl-CoA(4-)  (intracellular)
   Genes: MetaCyc_GHKF_2108_MONOMER or MetaCyc_GHKF_4072_MONOMER

522. MNXR63113_i, EC 2.3.1.16
   CoA + 3-oxodecanoyl-CoA <-> acetyl-CoA(4-) + octanoyl-CoA(4-)  (intracellular)
   Genes: MetaCyc_GHKF_2108_MONOMER or MetaCyc_GHKF_4072_MONOMER

523. TDPFUCACTRANS-RXN.c (MNXR38079_i), EC 2.3.1.-, 2.3.1.210
   H(+) + CoA + dTDP-4-acetamido-4,6-dideoxy-D-galactose <-> dTDP-4-amino-4,6-dideoxy-D-galactose + acetyl-CoA(4-)  (intracellular)
   KEGG R10142

524. MNXR22325_i, EC 2.3.1.16
   CoA + 3,22-dioxochol-4-en-24-oyl-CoA <-> acetyl-CoA(4-) + 3-oxo-23,24-bisnorchol-4-en-22-oyl-CoA  (intracellular)
   Genes: MetaCyc_GHKF_2108_MONOMER or MetaCyc_GHKF_4072_MONOMER

525. MNXR62627_i, EC 2.3.1.16
   CoA + 3-oxohexanoyl-CoA <-> acetyl-CoA(4-) + butanoyl-CoA  (intracellular)
   Genes: MetaCyc_GHKF_2108_MONOMER or MetaCyc_GHKF_4072_MONOMER

526. MNXR61995_i, EC 2.3.1.16
   CoA + 3-oxo-fatty acyl-CoA(4-) <-> acetyl-CoA(4-) + a 2,3,4-saturated fatty acyl CoA  (intracellular)
   Genes: MetaCyc_GHKF_2108_MONOMER or MetaCyc_GHKF_4072_MONOMER

527. Acetyl-CoA:kanamycin-B N6'-acetyltransferase (MNXR8067_i), EC 2.3.1.82
   H(+) + CoA + N(6')-acetylkanamycin B(4+) <-> acetyl-CoA(4-) + kanamycin B(5+)  (intracellular)
   Genes: MetaCyc_GHKF_1458_MONOMER
   KEGG R01889

528. MNXR22346_i, EC 3.1.2.-
   H2O + 3-[(3aS,4S,5R,7aS)-5-hydroxy-7a-methyl-1-oxo-octahydro-1H-inden-4-yl]-3-oxopropanoyl-CoA <-> H(+) + 3-[(3aS,4S,5R,7aS)-5-hydroxy-7a-methyl-1-oxo-octahydro-1H-indene-4-carboxylate + acetyl-CoA(4-)  (intracellular)

529. MNXR61852_i, EC 6.4.1.2
   H(+) + ADP + phosphate + malonyl-CoA <-> acetyl-CoA(4-) + ATP + bicarbonate  (intracellular)
   Genes: MetaCyc_GHKF_1620_MONOMER or MetaCyc_GHKF_2106_MONOMER or MetaCyc_GHKF_2347_MONOMER or MetaCyc_GHKF_3127_MONOMER or MetaCyc_GHKF_3330_MONOMER or MetaCyc_GHKF_3331_MONOMER

530. R07641 (MNXR1067_i), EC 6.3.4.16, 6.3.5.5
   2 H(+) + carbamoyl phosphate(2-) + 2 ADP + phosphate <-> NH4(+) + 2 ATP + bicarbonate  (intracellular)
   Genes: MetaCyc_GHKF_1468_MONOMER or MetaCyc_GHKF_3606_MONOMER
   KEGG R07641

531. MNXR62030_i, EC 6.4.1.4
   H(+) + ADP + phosphate + 3-methylglutaconyl-CoA <-> ATP + bicarbonate + 3-methylcrotonyl-CoA  (intracellular)
   Genes: MetaCyc_GHKF_2260_MONOMER

532. MNXR20175_i, EC 6.3.4.14
   H(+) + a carboxylated-biotinylated [BCCP dimer] + ADP + phosphate <-> ATP + bicarbonate + a biotinylated [BCCP dimer]  (intracellular)
   Genes: MetaCyc_GHKF_3331_MONOMER

533. MNXR6776_i, EC 4.1.1.31
   oxaloacetate + phosphate <-> bicarbonate + phosphoenolpyruvate  (intracellular)
   Genes: MetaCyc_GHKF_410_MONOMER

534. MNXR22800_i
   2 a biotinylated [BCCP monomer] <-> a biotinylated [BCCP dimer]  (intracellular)

535. MNXR63875_i, EC 6.4.1.2
   a biotinylated [BCCP dimer] + malonyl-CoA <-> a carboxylated-biotinylated [BCCP dimer] + acetyl-CoA(4-)  (intracellular)
   Genes: MetaCyc_GHKF_1620_MONOMER or MetaCyc_GHKF_2347_MONOMER or MetaCyc_GHKF_3331_MONOMER

536. MNXR61902_i, EC 3.5.1.44
   H2O + a [protein]-L-glutamine <-> NH4(+) + peptidyl-glutamate  (intracellular)
   Genes: MetaCyc_GHKF_3271_MONOMER

537. Monocarboxylic acid amide amidohydrolase (MNXR35946_i), EC 3.5.1.4
   H2O + monocarboxylic acid amide <-> H(+) + NH4(+) + fatty acid anion  (intracellular)
   Genes: MetaCyc_GHKF_758_MONOMER
   KEGG R03909

538. Acyl phosphate phosphohydrolase (MNXR6741_i), EC 3.6.1.7
   H(+) + fatty acid anion + phosphate <-> acyl monophosphate + H2O  (intracellular)
   Genes: MetaCyc_GHKF_1966_MONOMER
   KEGG R00539

539. aldehyde:NADP+ oxidoreductase (MNXR7114_i), EC 1.2.1.4, 1.2.1.5
   H2O + aldehyde + NADP(+) <-> 2 H(+) + NADPH + fatty acid anion  (intracellular)
   Genes: MetaCyc_GHKF_3047_MONOMER or MetaCyc_GHKF_3955_MONOMER
   KEGG R00634

540. Acyl-CoA hydrolase (MNXR10704_i), EC 3.1.2.18, 3.1.2.19, 3.1.2.20
   H2O + acyl-CoA <-> H(+) + CoA + fatty acid anion  (intracellular)
   Genes: MetaCyc_GHKF_2901_MONOMER
   KEGG R00383

541. MNXR49349_i, EC 3.5.3.15
   H2O + a [protein]-L-arginine <-> NH4(+) + a [protein]-L-citrulline  (intracellular)
   Genes: MetaCyc_GHKF_757_MONOMER

542. MNXR37222_i, EC 2.5.1.61
   4 H(+) + H2O + 4 porphobilinogen(1-) <-> 4 H(+) + 4 NH4(+) + hydroxymethylbilane  (intracellular)
   Genes: MetaCyc_GHKF_293_MONOMER

543. MNXR32575_i, EC 4.2.1.75
   H2O + uroporphyrinogen III(8-) <-> hydroxymethylbilane  (intracellular)
   Genes: MetaCyc_GHKF_292_MONOMER

544. MNXR61515_i, EC 2.3.2.13
   an alkylamine + a [protein]-L-glutamine <-> NH4(+) + a protein-N5-alkylglutamine  (intracellular)
   Genes: MetaCyc_GHKF_3123_MONOMER

545. MNXR55115_i, EC 3.5.1.6
   H(+) + H(+) + 3-ureido-isobutyrate + H2O <-> CO(2) + NH4(+) + (R)-3-aminoisobutyric acid zwitterion  (intracellular)

546. MNXR64060_i, EC 2.3.1.179
   a cis,cis-delta13,25-C44:2-[acp] + a malonyl-[acp] <-> a cis,cis-delta15,27-3-oxo-C46:2-[acp] + CO(2) + holo-[acyl-carrier protein]  (intracellular)
   Genes: MetaCyc_GHKF_2066_MONOMER

547. MNXR64046_i, EC 2.3.1.179
   a cis,cis-delta11,23-C42:2-[acp] + a malonyl-[acp] <-> a cis,cis-delta13,25-3-oxo-C44:2-[acp] + CO(2) + holo-[acyl-carrier protein]  (intracellular)
   Genes: MetaCyc_GHKF_2066_MONOMER

548. MNXR64031_i, EC 1.1.1.100
   H(+) + a cis,cis-delta13,25-3-oxo-C44:2-[acp] + NADPH <-> a cis,cis-delta13,25-3-hydroxyC44:2-[acp] + NADP(+)  (intracellular)
   Genes: MetaCyc_GHKF_2068_MONOMER

549. MNXR64012_i, EC 1.1.1.100
   H(+) + a cis-delta19-3-oxo-C38:1-[acp] + NADPH <-> a cis-delta19-3-hydroxyC38:1-[acp] + NADP(+)  (intracellular)
   Genes: MetaCyc_GHKF_2068_MONOMER

550. MNXR20701_i, EC 1.7.3.-
   H(+) + NADPH + 2 1,2-dinitroglycerol <-> 2 nitrite + 2-mononitroglycerol + NADP(+) + 1-mononitroglycerol  (intracellular)
   Genes: MetaCyc_GHKF_754_MONOMER

551. MNXR23892_i, EC 1.1.1.100
   H(+) + a 3-oxo-cis-vaccenoyl-[acp] + NADPH <-> a (R)-3-hydroxy-cis-vaccenoyl-[acp] + NADP(+)  (intracellular)
   Genes: MetaCyc_GHKF_2068_MONOMER

552. MNXR23893_i, EC 4.2.1.59
   a (R)-3-hydroxy-cis-vaccenoyl-[acp] <-> a cis-vaccen-2-enoyl-[acp] + H2O  (intracellular)

553. MNXR20965_i, EC 1.1.1.100
   H(+) + a 3-oxo-cis-Δ7-tetradecenoyl-[acp] + NADPH <-> a 3R-hydroxy cis Δ7-tetradecenoyl-[acp] + NADP(+)  (intracellular)
   Genes: MetaCyc_GHKF_2068_MONOMER

554. MNXR20966_i, EC 4.2.1.59
   a 3R-hydroxy cis Δ7-tetradecenoyl-[acp] <-> a trans-Δ3-cis-Δ7-tetradecenoyl-[acp] + H2O  (intracellular)

555. MNXR64085_i, EC 1.1.1.100
   H(+) + a cis,cis-delta11,29-3-oxo-C48:2-[acp] + NADPH <-> a cis,cis-delta11,29-3-hydroxy C48:2-[acp] + NADP(+)  (intracellular)
   Genes: MetaCyc_GHKF_2068_MONOMER

556. MNXR64074_i, EC 1.1.1.100
   H(+) + a cis,cis-delta21,39-3-oxo-C58:2-[acp] + NADPH <-> a cis,cis-delta21,39-3-hydroxyC58:2-[acp] + NADP(+)  (intracellular)
   Genes: MetaCyc_GHKF_2068_MONOMER

557. MNXR64040_i, EC 1.1.1.100
   H(+) + a cis,cis-delta7,19-3-oxo-C38:2-[acp] + NADPH <-> a cis,cis-delta7,19-3-hydroxyC38:2-[acp] + NADP(+)  (intracellular)
   Genes: MetaCyc_GHKF_2068_MONOMER

558. MNXR21510_i, EC 1.1.1.100
   H(+) + a 3-oxo-pimelyl-[acp] methyl ester + NADPH <-> a 3R-hydroxypimelyl-[acp] methyl ester + NADP(+)  (intracellular)
   Genes: MetaCyc_GHKF_2068_MONOMER

559. MNXR21511_i, EC 4.2.1.59
   a 3R-hydroxypimelyl-[acp] methyl ester <-> an enoylpimelyl-[acp] methyl ester + H2O  (intracellular)

560. MNXR19616_i, EC 1.1.1.100
   H(+) + NADPH + a 3-oxoacyl-[acp] <-> NADP(+) + a (3R)-3-hydroxyacyl-[acyl-carrier protein]  (intracellular)
   Genes: MetaCyc_GHKF_2068_MONOMER

561. MNXR19611_i, EC 4.2.1.59
   H2O + a trans-2-enoyl-[acyl-carrier protein] <-> a (3R)-3-hydroxyacyl-[acyl-carrier protein]  (intracellular)
   Genes: MetaCyc_GHKF_2036_MONOMER or MetaCyc_GHKF_3132_MONOMER

562. MNXR64024_i, EC 1.1.1.100
   H(+) + a cis,cis-delta5,23-3-oxo-C42:2-[acp] + NADPH <-> a cis,cis-delta5,23-3-hydroxyC42:2-[acp] + NADP(+)  (intracellular)
   Genes: MetaCyc_GHKF_2068_MONOMER

563. MNXR64017_i, EC 1.1.1.100
   H(+) + a cis,cis-delta15,33-3-oxo-C52:2-[acp] + NADPH <-> a cis,cis-delta15,33-3-hydroxy C52:2-[acp] + NADP(+)  (intracellular)
   Genes: MetaCyc_GHKF_2068_MONOMER

564. MNXR23932_i, EC 1.1.1.100
   H(+) + a 3-oxo-stearoyl-[acp] + NADPH <-> a (R)-3-hydroxystearoyl-[acp] + NADP(+)  (intracellular)

565. MNXR23933_i, EC 4.2.1.59
   a trans-octadec-2-enoyl-[acp] + H2O <-> a (R)-3-hydroxystearoyl-[acp]  (intracellular)

566. MNXR64080_i, EC 1.1.1.100
   H(+) + a cis-delta5-3-oxo-C24:1-[acp] + NADPH <-> a cis-delta5-3-hydroxyC24:1-[acp] + NADP(+)  (intracellular)

567. MNXR64056_i, EC 1.1.1.100
   H(+) + a cis,cis-delta7,25-3-oxo-C44:2-[acp] + NADPH <-> a cis,cis-delta7,25-3-hydroxyC44:2-[acp] + NADP(+)  (intracellular)
   Genes: MetaCyc_GHKF_2068_MONOMER

568. MNXR62742_i, EC 1.1.1.100
   H(+) + NADPH + a 3-oxo-docosapentaenoyl [acp] <-> NADP(+) + 3R-hydroxy-docosapentaenoyl [acp]  (intracellular)

569. MNXR20969_i, EC 1.1.1.100
   H(+) + a 3-oxo-cis-Δ9-hexadecenoyl-[acp] + NADPH <-> a 3R-hydroxy cis Δ9-hexadecenoyl-[acp] + NADP(+)  (intracellular)

570. MNXR20970_i, EC 4.2.1.59
   a 3R-hydroxy cis Δ9-hexadecenoyl-[acp] <-> a trans-Δ3-cis-Δ9-hexadecenoyl-[acp] + H2O  (intracellular)

571. MNXR23864_i, EC 1.1.1.100
   H(+) + NADPH + a 3-oxo-hexanoyl-[acp] <-> an (R)-3-hydroxyhexanoyl-[acp] + NADP(+)  (intracellular)

572. MNXR23865_i, EC 4.2.1.59
   H2O + a trans hex-2-enoyl-[acp] <-> an (R)-3-hydroxyhexanoyl-[acp]  (intracellular)

573. MNXR64086_i, EC 1.1.1.100
   H(+) + a cis-delta17-3-oxo-C36:1-[acp] + NADPH <-> a cis-delta17-3-hydroxyC36:1-[acp] + NADP(+)  (intracellular)

574. MNXR62733_i, EC 1.1.1.100
   H(+) + NADPH + 3-oxo-eicosatrienoyl-CoA <-> NADP(+) + 3-hydroxy-eicosatrienoyl-CoA  (intracellular)
   Genes: MetaCyc_GHKF_2068_MONOMER

575. MNXR23861_i, EC 1.1.1.100
   H(+) + NADPH + an acetoacetyl-[acp] <-> NADP(+) + a (R)-3-hydroxybutanoyl-[acp]  (intracellular)
   Genes: MetaCyc_GHKF_2068_MONOMER

576. MNXR20006_i, EC 4.2.1.59
   H2O + a crotonyl-[acp] <-> a (R)-3-hydroxybutanoyl-[acp]  (intracellular)

577. MNXR62989_i, EC 1.1.1.100
   H(+) + NADPH + 3-oxo-docosapentaenoyl-CoA <-> NADP(+) + 3-hydroxy-docosapentaenoyl-CoA  (intracellular)
   Genes: MetaCyc_GHKF_2068_MONOMER

578. 2-dehydro-D-gluconate:NADP+ 2-oxidoreductase (MNXR1609_i), EC 1.1.1.274
   H(+) + NADPH + 2,5-didehydro-D-gluconate <-> NADP(+) + 2-dehydro-D-gluconate  (intracellular)
   Genes: MetaCyc_GHKF_2594_MONOMER
   KEGG R05823

579. RXN-14014
   (4S)-4-hydroxy-2,3,4,5-tetrahydro-(2S)-dipicolinate + NADPH + H(+) <-> (S)-2,3,4,5-tetrahydrodipicolinate(2-) + NADP(+) + H2O  (intracellular)
   Genes: MetaCyc_GHKF_1466_MONOMER

580. MNXR3146_i, EC 1.1.1.86
   H(+) + (S)-2-hydroxy-2-ethyl-3-oxobutanoate + NADPH <-> (2R,3R)-2,3-dihydroxy-3-methylpentanoate + NADP(+)  (intracellular)
   Genes: MetaCyc_GHKF_4055_MONOMER

581. NADPH2:quinone oxidoreductase (MNXR35716_i), EC 1.6.5.5
   a quinone + NADPH <-> NADP(+) + semiquinone  (intracellular)
   Genes: MetaCyc_GHKF_3529_MONOMER
   KEGG R02364

582. MNXR24381_i, EC 1.3.1.-
   a (1'-hydroxy-3',5'-dioxo-2'-(3''-oxobutanoyl)cyclohexyl)-3,5-dioxohexanethioate-[PKS-acp] + NADPH <-> a (1',5'-dihydroxy-3'-oxo-2'-(3''-oxobutanoyl)cyclohexyl)-3,5-dioxohexanethioate-[PKS-acp] + NADP(+)  (intracellular)
   Genes: MetaCyc_GHKF_2405_MONOMER

583. 3-succinoylsemialdehyde-pyridine dehydrogenase (MNXR61357_i), EC 1.2.1.83
   2 H(+) + NADPH + 4-oxo-4-(pyridin-3-yl)butanoate <-> 4-oxo-4-(pyridin-3-yl)butanal + H2O + NADP(+)  (intracellular)
   KEGG R10105

584. pesudooxynicotine oxidase (MNXR61355_i), EC 1.4.3.24
   H2O + dioxygen + pseudooxynicotine <-> 4-oxo-4-(pyridin-3-yl)butanal + hydrogen peroxide + methylammonium  (intracellular)
   KEGG R10103

585. MNXR37828_i, EC 1.14.13.-
   3 H(+) + NADP(+) + divinyl protochlorophyllide a <-> NADPH + 131-oxo-magnesium-protoporphyrin IX 13-monomethyl ester  (intracellular)

586. MNXR37827_i, EC 1.14.13.-
   3 H(+) + NADP(+) + 131-oxo-magnesium-protoporphyrin IX 13-monomethyl ester <-> NADPH + 131-hydroxy-magnesium-protoporphyrin IX 13-monomethyl ester  (intracellular)

587. MNXR52397_i, EC 1.14.13.-
   H2O + NADPH + magnesium-protoporphyrin IX 13-monomethyl ester <-> 3 H(+) + NADP(+) + 131-hydroxy-magnesium-protoporphyrin IX 13-monomethyl ester  (intracellular)

588. MNXR27149_i, EC 1.1.1.-
   H(+) + 3-keto-beta-D-galactose + NADPH <-> beta-D-galactose + NADP(+)  (intracellular)

589. MNXR8754_i, EC 5.1.3.3, 5.1.3.-
   beta-D-galactose <-> alpha-D-galactose  (intracellular)
   Genes: MetaCyc_GHKF_114_MONOMER or MetaCyc_GHKF_656_MONOMER

590. MNXR21524_i, EC 3.2.1.22
   stachyose + H2O <-> alpha-D-galactose + raffinose  (intracellular)
   Genes: MetaCyc_GHKF_2160_MONOMER

591. MNXR20123_i, EC 3.2.1.22
   H2O + beta-melibiose <-> beta-D-glucose + alpha-D-galactose  (intracellular)
   Genes: MetaCyc_GHKF_2160_MONOMER

592. MNXR24841_i, EC 3.2.1.93
   H2O + alpha,alpha-trehalose 6-phosphate(2-) <-> beta-D-glucose + beta-D-glucose 6-phosphate(2-)  (intracellular)
   Genes: MetaCyc_GHKF_1027_MONOMER or MetaCyc_GHKF_3700_MONOMER

593. MNXR19791_i, EC 3.2.1.74
   beta-D-glucose + a 1,4-β-D-glucan <-> a 1,4-β-D-glucan  (intracellular)
   Genes: MetaCyc_GHKF_1545_MONOMER

594. MNXR63104_i, EC 3.2.1.21
   H2O + neolinustatin <-> beta-D-glucose + lotaustralin  (intracellular)
   Genes: MetaCyc_GHKF_1545_MONOMER

595. MNXR23025_i, EC 3.2.1.21
   H2O + cis-beta-D-glucosyl-2-hydroxycinnamate <-> beta-D-glucose + cis-2-coumarate  (intracellular)
   Genes: MetaCyc_GHKF_1545_MONOMER

596. cellobiose glucohydrolase (MNXR10073_i), EC 3.2.1.108, 3.2.1.21, 3.2.1.74
   2 beta-D-glucose <-> beta-cellobiose + H2O  (intracellular)
   Genes: MetaCyc_GHKF_1545_MONOMER
   KEGG R06092

597. MNXR63102_i, EC 3.2.1.21
   H2O + (R)-4-hydroxymandelonitrile beta-D-glucoside <-> beta-D-glucose + hydrogen cyanide + 4-hydroxybenzaldehyde  (intracellular)
   Genes: MetaCyc_GHKF_1545_MONOMER

598. MNXR63103_i, EC 3.2.1.21
   H2O + linustatin <-> beta-D-glucose + linamarin  (intracellular)
   Genes: MetaCyc_GHKF_1545_MONOMER

599. MNXR49061_i, EC 3.2.1.21
   beta-D-glucose + a non glucosylated glucose acceptor <-> beta-D-glucoside + H2O  (intracellular)
   Genes: MetaCyc_GHKF_1545_MONOMER

600. 3-Ketolactose galactohydrolase (MNXR59713_i), EC 3.2.1.23
   H2O + 3'-ketolactose <-> beta-D-glucose + 3-keto-beta-D-galactose  (intracellular)
   Genes: MetaCyc_GHKF_3992_MONOMER
   KEGG R04783, R06144

601. MNXR61892_i, EC 3.2.1.108, 3.2.1.23
   H2O + alpha-lactose <-> beta-D-glucose + beta-D-galactose  (intracellular)
   Genes: MetaCyc_GHKF_3992_MONOMER